One subsystem of AGORA2 Salmonella enterica subsp enterica serovar Montevideo str 556152, a genome-scale metabolic model of Salmonella enterica subsp enterica serovar Montevideo str 556152, version 2.01: 21 reactions and 37 genes.

reaction | equation | compartment | EC | gene rule | PMID
Aminoacetone:Oxygen Oxidoreductase (Deaminating) (Flavin-Containing) | ammonioacetone + H2O + O2 => Hydrogen peroxide + methylglyoxal + Ammonium | cytosol | 1.4.3.21, 1.4.3.4, 1.4.3.6 | WP_001094307.1 | -
aspartate kinase, irreversible | L-aspartate + ATP => 4-Phospho-L-aspartate + ADP | cytosol | - | 871586.3.1346.peg or 871586.3.2816.peg or 871586.3.929.peg | -
aspartate-semialdehyde dehydrogenase | L-Aspartate 4-semialdehyde + NADP+ + phosphate <=> 4-Phospho-L-aspartate + H+ + NADPH | cytosol | 1.2.1.11 | 871586.3.2229_2.peg or 871586.3.596_2.peg | -
Choline sulfate sulfohydrolase | Choline sulfate + H2O => Choline + H+ + sulfate | cytosol | 3.1.6.6 | SEEM6152_RS34195 | -
choline dehydrogenase | Choline + NAD+ => betaine aldehyde + H+ + NADH | cytosol | 1.1.1.-, 1.1.1.1 | SEEM6152_RS29345 or WP_000152572.1 or SEEM6152_RS40255 or SEEM6152_RS26195 or WP_000864935.1 | -
homoserine dehydrogenase (NADH) | L-homoserine + NAD+ <=> L-Aspartate 4-semialdehyde + H+ + NADH | cytosol | 1.1.1.3 | 871586.3.2816_1.peg or 871586.3.929_1.peg | -
homoserine dehydrogenase (NADPH) | L-homoserine + NADP+ <=> L-Aspartate 4-semialdehyde + H+ + NADPH | cytosol | 1.1.1.3 | 871586.3.2816.peg or 871586.3.929.peg | -
homoserine kinase | ATP + L-homoserine => ADP + H+ + O-phosphonato-L-homoserine(2-) | cytosol | 2.7.1.39 | 871586.3.928_6.peg | -
Threonine Synthase | H2O + O-phosphonato-L-homoserine(2-) => phosphate + L-threonine | cytosol | 4.2.3.1 | 871586.3.927.peg | -
Threonine aldolase | L-threonine => Acetaldehyde + Glycine | cytosol | - | 871586.3.2372.peg | -
glycine-cleavage complex | Glycine + H+ + Lipoylprotein => S-Aminomethyldihydrolipoylprotein + CO2 | cytosol | 1.4.4.2 | SEEM6152_RS32510 | -
glycine cleavage complex | S-Aminomethyldihydrolipoylprotein + 5,6,7,8-Tetrahydrofolate => Dihydrolipolprotein + 5,10-Methylenetetrahydrofolate + Ammonium | cytosol | 2.1.2.10 | (SEEM6152_RS32500 and SEEM6152_RS32505) or (WP_001028588.1 or SEEM6152_RS43515) | -
glycine-cleavage complex | Dihydrolipolprotein + NAD+ => H+ + Lipoylprotein + NADH | cytosol | 1.8.1.4 | (SEEM6152_RS32510 and SEEM6152_RS32505) or unknown genes and SEEM6152_RS32505) or WP_000972971.1 | -
Glycine Hydroxymethyltransferase, Reversible | L-serine + 5,6,7,8-Tetrahydrofolate <=> Glycine + H2O + 5,10-Methylenetetrahydrofolate | cytosol | 2.1.2.1 | 871586.3.2747.peg | -
glycine C-acetyltransferase irreversible | Acetyl-CoA + Glycine => L-2-amino-3-oxobutanoic acid + CoA | cytosol | - | 871586.3.3843_4.peg | -
L-threonine dehydrogenase | NAD+ + L-threonine => L-2-amino-3-oxobutanoic acid + H+ + NADH | cytosol | 1.1.1.103 | 871586.3.3844.peg | -
L-Threonine Deaminase | L-threonine => 2-Oxobutanoate + Ammonium | cytosol | 4.3.1.19 | 871586.3.1538_2.peg or 871586.3.3576_3.peg | -
O-carbamoyl-L-serine ammonia-lyase (decarboxylating; pyruvate-forming) | H2O + H+ + O-Carbamoyl-L-serine <=> CO2 + 2 Ammonium + Pyruvate | cytosol | - | WP_001543035.1 or WP_000626384.1 or WP_000624274.1 | -
Phosphoserine Transaminase | 3-phosphonatooxypyruvate(3-) + L-glutamate => 2-Oxoglutarate + O-Phospho-L-serine | cytosol | 2.6.1.52 | 871586.3.2779_2.peg | -
Phosphoserine Phosphatase (L-Serine) | H2O + O-Phospho-L-serine => phosphate + L-serine | cytosol | 3.1.3.3 | 871586.3.700_4.peg or 871586.3.951_4.peg or 871586.3.952_4.peg | -
d_Serine deaminase | D-serine => Ammonium + Pyruvate | cytosol | 4.3.1.18 | SEEM6152_RS25620 or WP_000428002.1 | -

Subsystem: Glycine, serine, alanine, and threonine metabolism